SK_MEL_28_Zielinski_2017_core (PhysiCelldFBA/dfba_sbml_models): Glutamate metabolism
Organism: Homo sapiens
4 reactions and 6 genes.
The model file names no subsystems; reactions are grouped by the subsystem or pathway that their identifiers have in BiGG, VMH, KEGG or MetaCyc, so a group may be only a fragment of its pathway.

1. carbamoyl-phosphate synthase (ammonia) (mitochondria, EC 6.3.4.16, 6.3.5.5
   2 ATP + Bicarbonate + Ammonium => 2 ADP + Carbamoyl phosphate + 2 H+ + Phosphate  (mitochondrion)
   Genes: CPS1 or CPS1

2. glutaminase (mitochondrial), EC 1.4.1.13, 1.4.7.1, 3.5.1.2
   L-Glutamine + H2O => L-Glutamate + Ammonium  (mitochondrion)
   Genes: GLS or GLS2 or GLS2

3. glutamate dehydrogenase (NADP), mitochondrial, EC 1.4.1.13, 1.4.1.3, 1.4.1.4
   L-Glutamate + H2O + NADP+ => 2-Oxoglutarate + H+ + NADPH + Ammonium  (mitochondrion)
   Genes: GLUD2 or GLUD1

4. 1-pyrroline-5-carboxylate dehydrogenase, mitochondrial, EC 1.2.1.88, 1.5.1.12
   1-Pyrroline-5-carboxylate + 2 H2O + NADP+ => L-Glutamate + H+ + NADPH  (mitochondrion)
   Genes: ALDH4A1 or ALDH4A1